Fatty acid biosynthesis in Synechocystis sp. PCC 6803
Subsystem of Synechocystis sp. PCC 6803 (cnapy-org/metabolic-pathway-maps), a genome-scale metabolic model of Synechocystis sp. PCC 6803. It holds 102 reactions and 15 genes.

1. 3-hydroxyacyl-[acyl-carrier-protein] dehydratase (n-C10:0) (3HAD100), EC 2.3.1.-, 2.3.1.85, 2.3.1.86
   (R)-3-Hydroxydecanoyl-[acyl-carrier protein] → H2O + Trans-Dec-2-enoyl-[acyl-carrier protein]  (cytosol)
   Genes: fabZ

2. Enoyl-[acyl-carrier-protein] reductase (NADPH) (n-C10:0) (EAR100y), EC 2.3.1.86
   H+ + NADPH + Trans-Dec-2-enoyl-[acyl-carrier protein] → Decanoyl-ACP (n-C10:0ACP) + NADP+  (cytosol)
   Genes: envM

3. 3-oxoacyl-[acyl-carrier-protein] synthase (n-C12:0) (3OAS120), EC 2.3.1.86
   Decanoyl-ACP (n-C10:0ACP) + H+ + Malonyl-[acyl-carrier protein] → 3-Oxododecanoyl-[acyl-carrier protein] + Acyl carrier protein + CO2  (cytosol)
   Genes: fabF or fabF

4. 3-oxoacyl-[acyl-carrier-protein] reductase (n-C12:0) (3OAR120), EC 1.1.1.100, 2.3.1.-, 2.3.1.85
   3-Oxododecanoyl-[acyl-carrier protein] + H+ + NADPH ⇌ (R)-3-Hydroxydodecanoyl-[acyl-carrier protein] + NADP+  (cytosol)
   Genes: fabG

5. 3-hydroxyacyl-[acyl-carrier-protein] dehydratase (n-C12:0) (3HAD120), EC 2.3.1.-, 2.3.1.85, 2.3.1.86
   (R)-3-Hydroxydodecanoyl-[acyl-carrier protein] → H2O + Trans-Dodec-2-enoyl-[acyl-carrier protein]  (cytosol)
   Genes: fabZ

6. Enoyl-[acyl-carrier-protein] reductase (NADPH) (n-C12:0) (EAR120y), EC 2.3.1.86
   H+ + NADPH + Trans-Dodec-2-enoyl-[acyl-carrier protein] → Dodecanoyl-ACP (n-C12:0ACP) + NADP+  (cytosol)
   Genes: envM

7. 3-oxoacyl-[acyl-carrier-protein] synthase (n-C14:0) (3OAS140), EC 2.3.1.86
   Dodecanoyl-ACP (n-C12:0ACP) + H+ + Malonyl-[acyl-carrier protein] → 3-Oxotetradecanoyl-[acyl-carrier protein] + Acyl carrier protein + CO2  (cytosol)
   Genes: fabF or fabF

8. 3-oxoacyl-[acyl-carrier-protein] reductase (n-C14:0) (3OAR140), EC 1.1.1.100, 2.3.1.-, 2.3.1.85
   3-Oxotetradecanoyl-[acyl-carrier protein] + H+ + NADPH → (R)-3-Hydroxytetradecanoyl-[acyl-carrier protein] + NADP+  (cytosol)
   Genes: fabG

9. 3-hydroxyacyl-[acyl-carrier-protein] dehydratase (n-C14:0) (3HAD140), EC 2.3.1.-, 2.3.1.85, 2.3.1.86
   (R)-3-Hydroxytetradecanoyl-[acyl-carrier protein] → H2O + Trans-Tetradec-2-enoyl-[acyl-carrier protein]  (cytosol)
   Genes: fabZ

10. Enoyl-[acyl-carrier-protein] reductase (NADPH) (n-C14:0) (EAR140y), EC 2.3.1.86
   H+ + NADPH + Trans-Tetradec-2-enoyl-[acyl-carrier protein] → Myristoyl-ACP (n-C14:0ACP) + NADP+  (cytosol)
   Genes: envM

11. 3-oxoacyl-[acyl-carrier-protein] synthase (n-C16:0) (3OAS160), EC 2.3.1.86
   H+ + Malonyl-[acyl-carrier protein] + Myristoyl-ACP (n-C14:0ACP) → 3-Oxohexadecanoyl-[acyl-carrier protein] + Acyl carrier protein + CO2  (cytosol)
   Genes: fabF or fabF

12. 3-oxoacyl-[acyl-carrier-protein] reductase (n-C16:0) (3OAR160), EC 1.1.1.100, 2.3.1.-, 2.3.1.85
   3-Oxohexadecanoyl-[acyl-carrier protein] + H+ + NADPH ⇌ R-3-hydroxypalmitoyl-[acyl-carrier protein] + NADP+  (cytosol)
   Genes: fabG

13. 3-hydroxyacyl-[acyl-carrier-protein] dehydratase (n-C16:0) (3HAD160), EC 2.3.1.-, 2.3.1.85, 2.3.1.86
   R-3-hydroxypalmitoyl-[acyl-carrier protein] → H2O + Trans-Hexadec-2-enoyl-[acyl-carrier protein]  (cytosol)
   Genes: fabZ

14. Enoyl-[acyl-carrier-protein] reductase (NADPH) (n-C16:0) (EAR160y), EC 1.3.1.10
   H+ + NADPH + Trans-Hexadec-2-enoyl-[acyl-carrier protein] → NADP+ + Palmitoyl-ACP (n-C16:0ACP)  (cytosol)
   Genes: envM

15. 3-oxoacyl-[acyl-carrier-protein] synthase (n-C18:0) (3OAS180), EC 2.3.1.41
   H+ + Malonyl-[acyl-carrier protein] + Palmitoyl-ACP (n-C16:0ACP) → 3-Oxooctadecanoyl-[acyl-carrier protein] + Acyl carrier protein + CO2  (cytosol)
   Genes: fabF or fabF

16. 3-oxoacyl-[acyl-carrier-protein] reductase (n-C18:0) (3OAR180), EC 1.1.1.100
   3-Oxooctadecanoyl-[acyl-carrier protein] + H+ + NADPH → (R)-3-Hydroxyoctadecanoyl-[acyl-carrier protein] + NADP+  (cytosol)
   Genes: fabG

17. 3-hydroxyacyl-[acyl-carrier-protein] dehydratase (n-C18:0) (3HAD180), EC 2.3.1.-, 4.2.1.-, 4.2.1.61
   (R)-3-Hydroxyoctadecanoyl-[acyl-carrier protein] → H2O + Trans-octadec-2-enoyl-[acyl-carrier protein]  (cytosol)
   Genes: fabZ

18. Enoyl-[acyl-carrier-protein] reductase (NADPH) (n-C18:0) (EAR180y), EC 1.3.1.10
   H+ + NADPH + Trans-octadec-2-enoyl-[acyl-carrier protein] → NADP+ + Octadecanoyl-ACP (n-C18:0ACP)  (cytosol)
   Genes: envM

19. 1-octadecanoyl-sn-glycerol 3-phosphate O-acyltransferase (n-C18:0) (AGPAT180), EC 2.3.1.51
   1-octadecanoyl-sn-glycerol 3-phosphate + Octadecanoyl-ACP (n-C18:0ACP) → Acyl carrier protein + 1,2-dioctadecanoyl-sn-glycerol 3-phosphate  (cytosol)
   Genes: sll1848

20. Acetyl-CoA ACP transacylase (ACOATA), EC 2.3.1.-, 2.3.1.179, 2.3.1.180
   Acyl carrier protein + Acetyl-CoA ⇌ Acetyl-ACP + CoA  (cytosol)
   Genes: fabF

21. Beta-ketoacyl-ACP synthase (KAS14), EC 2.3.1.-, 2.3.1.179, 2.3.1.180
   Acetyl-ACP + H+ + Malonyl-[acyl-carrier protein] → Acyl carrier protein + Acetoacetyl-ACP + CO2  (cytosol)
   Genes: fabH

22. Malonyl-CoA-ACP transacylase (MCOATA), EC 2.3.1.-, 2.3.1.0, 2.3.1.39
   Acyl carrier protein + Malonyl-CoA ⇌ CoA + Malonyl-[acyl-carrier protein]  (cytosol)
   Genes: fabD

23. 3-oxoacyl-[acyl-carrier-protein] synthase (n-C10:0) (3OAS100), EC 2.3.1.86
   H+ + Malonyl-[acyl-carrier protein] + Octanoyl-ACP (n-C8:0ACP) → 3-Oxodecanoyl-[acyl-carrier protein] + Acyl carrier protein + CO2  (cytosol)
   Genes: fabF or fabF

24. 3-oxoacyl-[acyl-carrier-protein] reductase (n-C10:0) (3OAR100), EC 1.1.1.100, 2.3.1.-, 2.3.1.85
   3-Oxodecanoyl-[acyl-carrier protein] + H+ + NADPH ⇌ (R)-3-Hydroxydecanoyl-[acyl-carrier protein] + NADP+  (cytosol)
   Genes: fabG

25. 3-oxoacyl-[acyl-carrier-protein] synthase (n-C12:1) (3OAS121), EC 2.3.1.41
   Cis-dec-3-enoyl-[acyl-carrier protein] (n-C10:1) + H+ + Malonyl-[acyl-carrier protein] → 3-oxo-cis-dodec-5-enoyl-[acyl-carrier protein] + Acyl carrier protein + CO2  (cytosol)
   Genes: fabF or fabF

26. 3-oxoacyl-[acyl-carrier-protein] reductase (n-C12:1) (3OAR121), EC 1.1.1.100
   3-oxo-cis-dodec-5-enoyl-[acyl-carrier protein] + H+ + NADPH → (R)-3-hydroxy-cis-dodec-5-enoyl-[acyl-carrier protein] + NADP+  (cytosol)
   Genes: fabG

27. 3-hydroxyacyl-[acyl-carrier-protein] dehydratase (n-C12:1) (3HAD121), EC 4.2.1.61
   (R)-3-hydroxy-cis-dodec-5-enoyl-[acyl-carrier protein] → H2O + Trans-3-cis-5-dodecenoyl-[acyl-carrier protein]  (cytosol)
   Genes: fabZ

28. Enoyl-[acyl-carrier-protein] reductase (NADPH) (n-C12:1) (EAR121y), EC 1.3.1.10
   H+ + NADPH + Trans-3-cis-5-dodecenoyl-[acyl-carrier protein] → Cis-dodec-5-enoyl-[acyl-carrier protein] (n-C12:1) + NADP+  (cytosol)
   Genes: envM

29. 3-oxoacyl-[acyl-carrier-protein] synthase (n-C14:1) (3OAS141), EC 2.3.1.41
   Cis-dodec-5-enoyl-[acyl-carrier protein] (n-C12:1) + H+ + Malonyl-[acyl-carrier protein] → 3-oxo-cis-myristol-7-eoyl-[acyl-carrier protein] + Acyl carrier protein + CO2  (cytosol)
   Genes: fabF or fabF

30. 3-oxoacyl-[acyl-carrier-protein] reductase (n-C14:1) (3OAR141), EC 1.1.1.100
   3-oxo-cis-myristol-7-eoyl-[acyl-carrier protein] + H+ + NADPH → (R)-3-hydroxy-cis-myristol-7-eoyl-[acyl-carrier protein] + NADP+  (cytosol)
   Genes: fabG

31. 3-hydroxyacyl-[acyl-carrier-protein] dehydratase (n-C14:1) (3HAD141), EC 4.2.1.61
   (R)-3-hydroxy-cis-myristol-7-eoyl-[acyl-carrier protein] → H2O + Trans-3-cis-7-myristoleoyl-[acyl-carrier protein]  (cytosol)
   Genes: fabZ

32. Enoyl-[acyl-carrier-protein] reductase (NADPH) (n-C14:1) (EAR141y), EC 1.3.1.10
   H+ + NADPH + Trans-3-cis-7-myristoleoyl-[acyl-carrier protein] → NADP+ + Cis-tetradec-7-enoyl-[acyl-carrier protein] (n-C14:1)  (cytosol)
   Genes: envM

33. 3-oxoacyl-[acyl-carrier-protein] synthase (n-C16:1) (3OAS161), EC 2.3.1.41
   H+ + Malonyl-[acyl-carrier protein] + Cis-tetradec-7-enoyl-[acyl-carrier protein] (n-C14:1) → 3-oxo-cis-palm-9-eoyl-[acyl-carrier protein] + Acyl carrier protein + CO2  (cytosol)
   Genes: fabF or fabF

34. 3-oxoacyl-[acyl-carrier-protein] reductase (n-C16:1) (3OAR161), EC 1.1.1.100
   3-oxo-cis-palm-9-eoyl-[acyl-carrier protein] + H+ + NADPH → (R)-3-hydroxy-cis-palm-9-eoyl-[acyl-carrier protein] + NADP+  (cytosol)
   Genes: fabG

35. 3-hydroxyacyl-[acyl-carrier-protein] dehydratase (n-C16:1) (3HAD161), EC 4.2.1.61
   (R)-3-hydroxy-cis-palm-9-eoyl-[acyl-carrier protein] → H2O + Trans-3-cis-9-palmitoleoyl-[acyl-carrier protein]  (cytosol)
   Genes: fabZ

36. Enoyl-[acyl-carrier-protein] reductase (NADPH) (n-C16:1) (EAR161y), EC 1.3.1.10
   H+ + NADPH + Trans-3-cis-9-palmitoleoyl-[acyl-carrier protein] → Cis-hexadec-9-enoyl-[acyl-carrier protein] (n-C16:1) + NADP+  (cytosol)
   Genes: envM

37. 3-oxoacyl-[acyl-carrier-protein] synthase (n-C18:1) (3OAS181), EC 2.3.1.179
   H+ + Cis-hexadec-9-enoyl-[acyl-carrier protein] (n-C16:1) + Malonyl-[acyl-carrier protein] → 3-oxo-cis-vacc-11-enoyl-[acyl-carrier protein] + Acyl carrier protein + CO2  (cytosol)
   Genes: fabF or fabF

38. 3-oxoacyl-[acyl-carrier-protein] reductase (n-C18:1) (3OAR181), EC 1.1.1.100
   3-oxo-cis-vacc-11-enoyl-[acyl-carrier protein] + H+ + NADPH → (R)-3-hydroxy-cis-vacc-11-enoyl-[acyl-carrier protein] + NADP+  (cytosol)
   Genes: fabG

39. 3-hydroxyacyl-[acyl-carrier-protein] dehydratase (n-C18:1) (3HAD181), EC 4.2.1.61
   (R)-3-hydroxy-cis-vacc-11-enoyl-[acyl-carrier protein] → H2O + Trans-3-cis-11-vacceoyl-[acyl-carrier protein]  (cytosol)
   Genes: fabZ

40. Enoyl-[acyl-carrier-protein] reductase (NADPH) (n-C18:1) (EAR181y), EC 1.3.1.10
   H+ + NADPH + Trans-3-cis-11-vacceoyl-[acyl-carrier protein] → NADP+ + Cis-octadec-11-enoyl-[acyl-carrier protein] (n-C18:1)  (cytosol)
   Genes: envM

41. 1-octadec-7-enoyl-sn-glycerol 3-phosphate O-acyltransferase (n-C18:1) (AGPAT181), EC 2.3.1.51
   1-octadec-11-enoyl-sn-glycerol 3-phosphate + Cis-octadec-11-enoyl-[acyl-carrier protein] (n-C18:1) → Acyl carrier protein + 1,2-dioctadec-11-enoyl-sn-glycerol 3-phosphate  (cytosol)
   Genes: sll1848

42. CDP-diacylglycerol synthetase (n-C18:1) (DASYN181), EC 2.7.7.41
   CTP + H+ + 1,2-dioctadec-11-enoyl-sn-glycerol 3-phosphate → CDP-1,2-dioctadec-11-enoylglycerol + Diphosphate  (cytosol)
   Genes: cdsA

43. Phosphatidylglycerol synthase (n-C18:1) (PGSA181), EC 2.7.8.5
   CDP-1,2-dioctadec-11-enoylglycerol + Glycerol 3-phosphate → CMP + H+ + Phosphatidylglycerophosphate (dioctadec-11-enoyl, n-C18:1)  (cytosol)
   Genes: pgsA

44. Phosphatidylglycerol phosphate phosphatase (n-C18:1) (PGPP181), EC 3.1.3.27
   H2O + Phosphatidylglycerophosphate (dioctadec-11-enoyl, n-C18:1) → Phosphatidylglycerol (dioctadec-11-enoyl, n-C18:1) + Phosphate  (cytosol)

45. Glycerol-3-phosphate acyltransferase (C18:1) (G3PAT181), EC 2.3.1.15
   Glycerol 3-phosphate + Cis-octadec-11-enoyl-[acyl-carrier protein] (n-C18:1) → 1-octadec-11-enoyl-sn-glycerol 3-phosphate + Acyl carrier protein  (cytosol)
   Genes: sll1510 or sll1973

46. 1-hexadec-7-enoyl-sn-glycerol 3-phosphate O-acyltransferase (n-C16:1) (AGPAT161), EC 2.3.1.51
   1-hexadec-9-enoyl-sn-glycerol 3-phosphate + Cis-hexadec-9-enoyl-[acyl-carrier protein] (n-C16:1) → Acyl carrier protein + 1,2-dihexadec-9-enoyl-sn-glycerol 3-phosphate  (cytosol)
   Genes: sll1848

47. CDP-diacylglycerol synthetase (n-C16:1) (DASYN161), EC 2.7.7.41
   CTP + H+ + 1,2-dihexadec-9-enoyl-sn-glycerol 3-phosphate → CDP-1,2-dihexadec-9-enoylglycerol + Diphosphate  (cytosol)
   Genes: cdsA

48. Phosphatidylglycerol synthase (n-C16:1) (PGSA161), EC 2.7.8.5
   CDP-1,2-dihexadec-9-enoylglycerol + Glycerol 3-phosphate → CMP + H+ + Phosphatidylglycerophosphate (dihexadec-9-enoyl, n-C16:1)  (cytosol)
   Genes: pgsA

49. Phosphatidylglycerol phosphate phosphatase (n-C16:1) (PGPP161), EC 3.1.3.27
   H2O + Phosphatidylglycerophosphate (dihexadec-9-enoyl, n-C16:1) → Phosphatidylglycerol (dihexadec-9-enoyl, n-C16:1) + Phosphate  (cytosol)

50. Glycerol-3-phosphate acyltransferase (C16:1) (G3PAT161), EC 2.3.1.15
   Glycerol 3-phosphate + Cis-hexadec-9-enoyl-[acyl-carrier protein] (n-C16:1) → 1-hexadec-9-enoyl-sn-glycerol 3-phosphate + Acyl carrier protein  (cytosol)
   Genes: sll1510 or sll1973

51. 3-oxoacyl-[acyl-carrier-protein] synthase (n-C6:0) (3OAS60), EC 2.3.1.86
   Butyryl-ACP (n-C4:0ACP) + H+ + Malonyl-[acyl-carrier protein] → 3-Oxohexanoyl-[acyl-carrier protein] + Acyl carrier protein + CO2  (cytosol)
   Genes: fabF or fabF

52. 3-oxoacyl-[acyl-carrier-protein] reductase (n-C6:0) (3OAR60), EC 1.1.1.100, 2.3.1.-, 2.3.1.85
   3-Oxohexanoyl-[acyl-carrier protein] + H+ + NADPH ⇌ (R)-3-Hydroxyhexanoyl-[acyl-carrier protein] + NADP+  (cytosol)
   Genes: fabG

53. 3-hydroxyacyl-[acyl-carrier-protein] dehydratase (n-C6:0) (3HAD60), EC 2.3.1.-, 2.3.1.85, 2.3.1.86
   (R)-3-Hydroxyhexanoyl-[acyl-carrier protein] → H2O + Trans-Hex-2-enoyl-[acyl-carrier protein]  (cytosol)
   Genes: fabZ

54. Enoyl-[acyl-carrier-protein] reductase (NADPH) (n-C6:0) (EAR60y), EC 2.3.1.86
   H+ + NADPH + Trans-Hex-2-enoyl-[acyl-carrier protein] → Hexanoyl-ACP (n-C6:0ACP) + NADP+  (cytosol)
   Genes: envM

55. 3-oxoacyl-[acyl-carrier-protein] synthase (n-C8:0) (3OAS80), EC 2.3.1.86
   H+ + Hexanoyl-ACP (n-C6:0ACP) + Malonyl-[acyl-carrier protein] → 3-Oxooctanoyl-[acyl-carrier protein] + Acyl carrier protein + CO2  (cytosol)
   Genes: fabF or fabF

56. 3-oxoacyl-[acyl-carrier-protein] reductase (n-C8:0) (3OAR80), EC 1.1.1.100, 2.3.1.-, 2.3.1.85
   3-Oxooctanoyl-[acyl-carrier protein] + H+ + NADPH ⇌ (R)-3-Hydroxyoctanoyl-[acyl-carrier protein] + NADP+  (cytosol)
   Genes: fabG

57. 3-hydroxyacyl-[acyl-carrier-protein] dehydratase (n-C8:0) (3HAD80), EC 2.3.1.-, 2.3.1.85, 2.3.1.86
   (R)-3-Hydroxyoctanoyl-[acyl-carrier protein] → H2O + Trans-Oct-2-enoyl-[acyl-carrier protein]  (cytosol)
   Genes: fabZ

58. Enoyl-[acyl-carrier-protein] reductase (NADPH) (n-C8:0) (EAR80y), EC 2.3.1.86
   H+ + NADPH + Trans-Oct-2-enoyl-[acyl-carrier protein] → NADP+ + Octanoyl-ACP (n-C8:0ACP)  (cytosol)
   Genes: envM

59. Beta-ketoacyl-ACP synthase (2) (KAS15), EC 2.3.1.180
   Acetyl-CoA + H+ + Malonyl-[acyl-carrier protein] → Acetoacetyl-ACP + CO2 + CoA  (cytosol)
   Genes: fabF or fabF

60. 3-oxoacyl-[acyl-carrier-protein] reductase (n-C4:0) (3OAR40), EC 1.1.1.100
   Acetoacetyl-ACP + H+ + NADPH ⇌ (3R)-3-Hydroxyacyl-[acyl-carrier protein] + NADP+  (cytosol)
   Genes: fabG

61. 3-hydroxyacyl-[acyl-carrier-protein] dehydratase (n-C4:0) (3HAD40), EC 4.2.1.58
   (3R)-3-Hydroxyacyl-[acyl-carrier protein] → But-2-enoyl-[acyl-carrier protein] + H2O  (cytosol)
   Genes: fabZ

62. Enoyl-[acyl-carrier-protein] reductase (NADPH) (n-C4:0) (EAR40y), EC 2.3.1.86
   But-2-enoyl-[acyl-carrier protein] + H+ + NADPH → Butyryl-ACP (n-C4:0ACP) + NADP+  (cytosol)
   Genes: envM

63. CDP-diacylglycerol synthetase (n-C18:0) (DASYN180), EC 2.7.7.41
   CTP + H+ + 1,2-dioctadecanoyl-sn-glycerol 3-phosphate → CDP-1,2-dioctadecanoylglycerol + Diphosphate  (cytosol)
   Genes: cdsA

64. Phosphatidylglycerol synthase (n-C18:0) (PGSA180), EC 2.7.8.5
   CDP-1,2-dioctadecanoylglycerol + Glycerol 3-phosphate → CMP + H+ + Phosphatidylglycerophosphate (dioctadecanoyl, n-C18:0)  (cytosol)
   Genes: pgsA

65. Phosphatidylglycerol phosphate phosphatase (n-C18:0) (PGPP180), EC 3.1.3.27
   H2O + Phosphatidylglycerophosphate (dioctadecanoyl, n-C18:0) → Phosphatidylglycerol (dioctadecanoyl, n-C18:0) + Phosphate  (cytosol)

66. Stearoyl-CoA desaturase (delta-9 desaturase) (DES_9)
   2 Reduced ferredoxin + 2 H+ + O2 + Octadecanoyl-ACP (n-C18:0ACP) → 2 Oxidized ferredoxin + 2 H2O + Cis-octadec-9-enoyl-[acyl-carrier protein] (n-C18 1)  (cytosol)
   Genes: desC(des9)

67. 1-octadec-enoyl-sn-glycerol 3-phosphate O-acyltransferase (n-C18 1) (AGPAT181_9)
   1-octadec-9-enoyl-sn-glycerol 3-phosphate + Cis-octadec-9-enoyl-[acyl-carrier protein] (n-C18 1) → Acyl carrier protein + 1,2-dioctadec-9-enoyl-sn-glycerol 3-phosphate  (cytosol)
   Genes: sll1848

68. CDP-diacylglycerol synthetase (n-C18 1) (DASYN181_9)
   CTP + H+ + 1,2-dioctadec-9-enoyl-sn-glycerol 3-phosphate → CDP-1,2-dioctadec-9-enoylglycerol + Diphosphate  (cytosol)
   Genes: cdsA

69. Phosphatidylglycerol synthase (n-C18 1) (PGSA181_9)
   CDP-1,2-dioctadec-9-enoylglycerol + Glycerol 3-phosphate → CMP + H+ + Phosphatidylglycerophosphate (dioctadec-9-enoyl, n-C18 1)  (cytosol)
   Genes: pgsA

70. Phosphatidylglycerol phosphate phosphatase (n-C18 1) (PGPP181_9)
   H2O + Phosphatidylglycerophosphate (dioctadec-9-enoyl, n-C18 1) → Phosphatidylglycerol (dioctadec-9-enoyl, n-C18 1) + Phosphate  (cytosol)

71. Stearoyl-CoA desaturase (delta-12 desaturase) (DES_12)
   2 Reduced ferredoxin + 2 H+ + O2 + Cis-octadec-9-enoyl-[acyl-carrier protein] (n-C18 1) → 2 Oxidized ferredoxin + 2 H2O + Linoleoyl-ACP (n-C18 2ACP)  (cytosol)
   Genes: desA

72. 1-octadec-enoyl-sn-glycerol 3-phosphate O-acyltransferase (n-C18 2) (AGPAT182_9_12)
   1-octadec-9-12-dienoyl-sn-glycerol 3-phosphate + Linoleoyl-ACP (n-C18 2ACP) → Acyl carrier protein + 1,2-dioctadec-9-12-dienoyl-sn-glycerol 3-phosphate  (cytosol)
   Genes: sll1848

73. CDP-diacylglycerol synthetase (n-C18 2) (DASYN182_9_12)
   CTP + H+ + 1,2-dioctadec-9-12-dienoyl-sn-glycerol 3-phosphate → CDP-1,2-dioctadec-9-12-dienoylglycerol + Diphosphate  (cytosol)
   Genes: cdsA

74. Phosphatidylglycerol synthase (n-C18 2) (PGSA182_9_12)
   CDP-1,2-dioctadec-9-12-dienoylglycerol + Glycerol 3-phosphate → CMP + H+ + Phosphatidylglycerophosphate (dioctadec-9-12-dienoyl, n-C18 2)  (cytosol)
   Genes: pgsA

75. Phosphatidylglycerol phosphate phosphatase (n-C18 2) (PGPP182_9_12)
   H2O + Phosphatidylglycerophosphate (dioctadec-9-12-dienoyl, n-C18 2) → Phosphatidylglycerol (dioctadec-9-12-dienoyl, n-C18 2) + Phosphate  (cytosol)

76. Stearoyl-CoA desaturase (delta-15 desaturase) (DES_15)
   2 Reduced ferredoxin + 2 H+ + O2 + Linoleoyl-ACP (n-C18 2ACP) → 2 Oxidized ferredoxin + 2 H2O + A-lineloyl-ACP (n-C18 3ACP)  (cytosol)
   Genes: desB

77. 1-octadec-enoyl-sn-glycerol 3-phosphate O-acyltransferase (n-C18 3) (AGPAT183_9_12_15)
   1-octadec-9-12-15-trienoyl-sn-glycerol 3-phosphate + A-lineloyl-ACP (n-C18 3ACP) → Acyl carrier protein + 1,2-dioctadec-9-12-15-trienoyl-sn-glycerol 3-phosphate  (cytosol)
   Genes: sll1848

78. CDP-diacylglycerol synthetase (n-C18 3) (DASYN183_9_12_15)
   CTP + H+ + 1,2-dioctadec-9-12-15-trienoyl-sn-glycerol 3-phosphate → CDP-1,2-dioctadec-9-12-15-trienoylglycerol + Diphosphate  (cytosol)
   Genes: cdsA

79. Phosphatidylglycerol synthase (n-C18 3) (PGSA183_9_12_15)
   CDP-1,2-dioctadec-9-12-15-trienoylglycerol + Glycerol 3-phosphate → CMP + H+ + Phosphatidylglycerophosphate (dioctadec-9-12-15-trienoyl, n-C18 3)  (cytosol)
   Genes: pgsA

80. Phosphatidylglycerol phosphate phosphatase (n-C18 3) (PGPP183_9_12_15)
   H2O + Phosphatidylglycerophosphate (dioctadec-9-12-15-trienoyl, n-C18 3) → Phosphatidylglycerol (dioctadec-9-12-15-trienoyl, n-C18 3) + Phosphate  (cytosol)

81. Stearoyl-CoA desaturase (delta-6 desaturase) (DES_6)
   2 Reduced ferredoxin + 2 H+ + O2 + A-lineloyl-ACP (n-C18 3ACP) → 2 Oxidized ferredoxin + 2 H2O + OctadecatetraenoilACP  (cytosol)
   Genes: desD(des6)

82. 1-octadec-enoyl-sn-glycerol 3-phosphate O-acyltransferase (n-C18 4) (AGPAT184_6_9_12_15)
   1-octadec-6-9-12-15-tetraenoyl-sn-glycerol 3-phosphate + OctadecatetraenoilACP → Acyl carrier protein + 1,2-dioctadec-6-9-12-15-tetraenoyl-sn-glycerol 3-phosphate  (cytosol)
   Genes: sll1848

83. CDP-diacylglycerol synthetase (n-C18 4) (DASYN184_6_9_12_15)
   CTP + H+ + 1,2-dioctadec-6-9-12-15-tetraenoyl-sn-glycerol 3-phosphate → CDP-1,2-dioctadec-6-9-12-15-tetraenoylglycerol + Diphosphate  (cytosol)
   Genes: cdsA

84. Phosphatidylglycerol synthase (n-C18 4) (PGSA184_6_9_12_15)
   CDP-1,2-dioctadec-6-9-12-15-tetraenoylglycerol + Glycerol 3-phosphate → CMP + H+ + Phosphatidylglycerophosphate (dioctadec-6-9-12-15-tetraenoyl, n-C18 4)  (cytosol)
   Genes: pgsA

85. Phosphatidylglycerol phosphate phosphatase (n-C18 4) (PGPP184_6_9_12_15)
   H2O + Phosphatidylglycerophosphate (dioctadec-6-9-12-15-tetraenoyl, n-C18 4) → Phosphatidylglycerol (dioctadec-6-9-12-15-tetraenoyl, n-C18 4) + Phosphate  (cytosol)

86. Glycerol-3-phosphate acyltransferase (C18 3) (G3PAT183_6_9_12)
   Glycerol 3-phosphate + OctadecatetraenoilACP → 1-octadec-6-9-12-15-tetraenoyl-sn-glycerol 3-phosphate + Acyl carrier protein  (cytosol)
   Genes: sll1510 or sll1973

87. Glycerol-3-phosphate acyltransferase (C18 3) (G3PAT183_9_12_15)
   Glycerol 3-phosphate + A-lineloyl-ACP (n-C18 3ACP) → 1-octadec-9-12-15-trienoyl-sn-glycerol 3-phosphate + Acyl carrier protein  (cytosol)
   Genes: sll1510 or sll1973

88. Stearoyl-CoA desaturase (delta-6 desaturase) (DES_6B)
   2 Reduced ferredoxin + 2 H+ + O2 + Linoleoyl-ACP (n-C18 2ACP) → 2 Oxidized ferredoxin + 2 H2O + G-linolenoilACP  (cytosol)
   Genes: desD(des6)

89. 1-octadec-enoyl-sn-glycerol 3-phosphate O-acyltransferase (n-C18 3) (AGPAT183_6_9_12)
   1-octadec-6-9-12trienoyl-sn-glycerol 3-phosphate + G-linolenoilACP → Acyl carrier protein + 1,2-dioctadec-6-9-12-trienoyl-sn-glycerol 3-phosphate  (cytosol)
   Genes: sll1848

90. CDP-diacylglycerol synthetase (n-C18 3) (DASYN183_6_9_12)
   CTP + H+ + 1,2-dioctadec-6-9-12-trienoyl-sn-glycerol 3-phosphate → CDP-1,2-dioctadec-6-9-12-trienoylglycerol + Diphosphate  (cytosol)
   Genes: cdsA

91. Phosphatidylglycerol synthase (n-C18 3) (PGSA183_6_9_12)
   CDP-1,2-dioctadec-6-9-12-trienoylglycerol + Glycerol 3-phosphate → CMP + H+ + Phosphatidylglycerophosphate (dioctadec-6-9-12-trienoyl, n-C18 3)  (cytosol)
   Genes: pgsA

92. Phosphatidylglycerol phosphate phosphatase (n-C18 3) (PGPP183_6_9_12)
   H2O + Phosphatidylglycerophosphate (dioctadec-6-9-12-trienoyl, n-C18 3) → Phosphatidylglycerol (dioctadec-6-9-12-trienoyl, n-C18 3) + Phosphate  (cytosol)

93. Glycerol-3-phosphate acyltransferase (C18 4) (G3PAT184_6_9_12_15)
   Glycerol 3-phosphate + G-linolenoilACP → 1-octadec-6-9-12trienoyl-sn-glycerol 3-phosphate + Acyl carrier protein  (cytosol)
   Genes: sll1510 or sll1973

94. Glycerol-3-phosphate acyltransferase (C18 2) (G3PAT182_9_12)
   Glycerol 3-phosphate + Linoleoyl-ACP (n-C18 2ACP) → 1-octadec-9-12-dienoyl-sn-glycerol 3-phosphate + Acyl carrier protein  (cytosol)
   Genes: sll1510 or sll1973

95. Glycerol-3-phosphate acyltransferase (C18 1) (G3PAT181_9)
   Glycerol 3-phosphate + Cis-octadec-9-enoyl-[acyl-carrier protein] (n-C18 1) → 1-octadec-9-enoyl-sn-glycerol 3-phosphate + Acyl carrier protein  (cytosol)
   Genes: sll1510 or sll1973

96. Glycerol-3-phosphate acyltransferase (C18:0) (G3PAT180), EC 2.3.1.15
   Glycerol 3-phosphate + Octadecanoyl-ACP (n-C18:0ACP) → 1-octadecanoyl-sn-glycerol 3-phosphate + Acyl carrier protein  (cytosol)
   Genes: sll1510 or sll1973

97. 1-hexadecanoyl-sn-glycerol 3-phosphate O-acyltransferase (n-C16:0) (AGPAT160), EC 2.3.1.51
   1-hexadecanoyl-sn-glycerol 3-phosphate + Palmitoyl-ACP (n-C16:0ACP) → Acyl carrier protein + 1,2-dihexadecanoyl-sn-glycerol 3-phosphate  (cytosol)
   Genes: sll1848

98. CDP-diacylglycerol synthetase (n-C16:0) (DASYN160), EC 2.7.7.41
   CTP + H+ + 1,2-dihexadecanoyl-sn-glycerol 3-phosphate → CDP-1,2-dihexadecanoylglycerol + Diphosphate  (cytosol)
   Genes: cdsA

99. Phosphatidylglycerol synthase (n-C16:0) (PGSA160), EC 2.7.8.5
   CDP-1,2-dihexadecanoylglycerol + Glycerol 3-phosphate → CMP + H+ + Phosphatidylglycerophosphate (dihexadecanoyl, n-C16:0)  (cytosol)
   Genes: pgsA

100. Phosphatidylglycerol phosphate phosphatase (n-C16:0) (PGPP160), EC 3.1.3.27
   H2O + Phosphatidylglycerophosphate (dihexadecanoyl, n-C16:0) → Phosphatidylglycerol (dihexadecanoyl, n-C16:0) + Phosphate  (cytosol)

101. Glycerol-3-phosphate acyltransferase (C16:0) (G3PAT160), EC 2.3.1.15
   Glycerol 3-phosphate + Palmitoyl-ACP (n-C16:0ACP) → 1-hexadecanoyl-sn-glycerol 3-phosphate + Acyl carrier protein  (cytosol)
   Genes: sll1510 or sll1973

102. Trans-2-decenoyl-ACP isomerase (T2DECAI)
   Trans-Dec-2-enoyl-[acyl-carrier protein] ⇌ Cis-dec-3-enoyl-[acyl-carrier protein] (n-C10:1)  (cytosol)

Genes: fabZ, fabG, fabF, sll1848, cdsA, desA, desB, desD(des6), desC(des9), envM, sll1510, sll1973, fabH, fabD, pgsA